One subsystem of bin26.mdl (vicru93/Community-scale-metabolic-modelling-in-AD), a genome-scale metabolic model of an organism or community that the file does not name: 5 reactions and 7 genes.
The model file names no subsystems; reactions are grouped by the subsystem or pathway that their identifiers have in BiGG, VMH, KEGG or MetaCyc, so a group may be only a fragment of its pathway.

1. GDP-L-fucose:NADP+ 4-oxidoreductase (3,5-epimerizing), EC 1.1.1.271
   NADP + GDP-L-fucose ⇌ NADPH + H+ + GDP-4-dehydro-D-rhamnose  (cytosol)
   Genes: bin26.fa_assembly.RAST.CDS.694 and bin26.fa_assembly.RAST.CDS.694_mRNA

2. D-Mannose 6-phosphate 1,6-phosphomutase, EC 5.4.2.8
   D-mannose-6-phosphate ⇌ D-Mannose1-phosphate  (cytosol)
   Genes: bin26.fa_assembly.RAST.CDS.1930

3. GTP:alpha-D-mannose-1-phosphate guanylyltransferase, EC 2.7.7.13
   GTP + D-Mannose1-phosphate → PPi + GDP-mannose  (cytosol)
   Genes: bin26.fa_assembly.RAST.CDS.931_mRNA and bin26.fa_assembly.RAST.CDS.931

4. GDP-mannose 4,6-hydro-lyase (GDP-4-dehydro-6-deoxy-D-mannose-forming), EC 4.2.1.47
   GDP-mannose → H2O + GDP-4-dehydro-D-rhamnose  (cytosol)
   Genes: bin26.fa_assembly.RAST.CDS.695 and bin26.fa_assembly.RAST.CDS.695_mRNA

5. GDP:D-mannose-1-phosphate guanylyltransferase, EC 2.7.7.22
   GDP + D-Mannose1-phosphate → Phosphate + GDP-mannose  (cytosol)
   Genes: bin26.fa_assembly.RAST.CDS.931_mRNA and bin26.fa_assembly.RAST.CDS.931

Subsystem: Fructose and mannose metabolism